Alanine, aspartate and glutamate metabolism - Bordetella bronchiseptica 253
KEGG pathway bbh00250
Organism: Bordetella bronchiseptica 253 (Prokaryotes > Bacteria > Betaproteobacteria > Bordetella)
Projected from a reference pathway through KEGG orthologs, so not all of it need apply to this organism.
Class: Metabolism > Amino acid metabolism

[GABA (gamma-Aminobutyrate) shunt (module M00027, complete in this genome)]
1) L-Glutamate => 4-Aminobutanoate. L-Glutamate <=> 4-Aminobutanoate + CO2 (R00261, EC 4.1.1.15). Catalysed by glutamate decarboxylase: BN112_0474.
2) 4-Aminobutanoate <=> Succinate semialdehyde. 4-Aminobutanoate + 2-Oxoglutarate <=> Succinate semialdehyde + L-Glutamate (R01648, EC 2.6.1.19). Catalysed by 4-aminobutyrate aminotransferase / (S)-3-amino-2-methylpropionate transaminase / 5-aminovalerate transaminase: BN112_1635. Alternatively: 4-Aminobutanoate + Pyruvate <=> Succinate semialdehyde + L-Alanine (R10178, EC 2.6.1.96). Catalysed by 4-aminobutyrate---pyruvate transaminase: BN112_1642.
3) Succinate semialdehyde => Succinate. Succinate semialdehyde + NAD+ + H2O <=> Succinate + NADH + H+ (R00713, EC 1.2.1.16). Catalysed by succinate-semialdehyde dehydrogenase / glutarate-semialdehyde dehydrogenase: gabD (BN112_1709), gabG (BN112_0175), gabD (BN112_3095), BN112_3372, gabD (BN112_4803), BN112_4098. Alternatively: Succinate semialdehyde + NADP+ + H2O <=> Succinate + NADPH + H+ (R00714, EC 1.2.1.16, 1.2.1.79). Catalysed by succinate-semialdehyde dehydrogenase / glutarate-semialdehyde dehydrogenase: gabD, gabG, BN112_3372, BN112_4098.

[Further reactions]
L-Glutamate <=> Ammonia + 2-Oxoglutarate. L-Glutamate + NAD+ + H2O <=> 2-Oxoglutarate + Ammonia + NADH + H+ (R00243, EC 1.4.1.3). Catalysed by glutamate dehydrogenase (NAD(P)+): gdhA (BN112_0462).
L-Glutamate <=> Ammonia + 2-Oxoglutarate. L-Glutamate + NADP+ + H2O <=> 2-Oxoglutarate + Ammonia + NADPH + H+ (R00248, EC 1.4.1.13, 1.4.1.3, 1.4.1.4). Catalysed by glutamate dehydrogenase (NAD(P)+): gdhA; glutamate dehydrogenase (NADP+): gdhA (BN112_3887); glutamate synthase (NADPH) large chain: gltB (BN112_3590); glutamate synthase (NADPH) small chain: BN112_3589.
L-Glutamine + 2-Oxoglutarate => L-Glutamate. 2 L-Glutamate + NADP+ <=> L-Glutamine + 2-Oxoglutarate + NADPH + H+ (R00114, EC 1.4.1.13). Catalysed by glutamate synthase (NADPH) large chain: gltB; glutamate synthase (NADPH) small chain: BN112_3589.
L-Glutamine => Ammonia + L-Glutamate. L-Glutamine + H2O <=> L-Glutamate + Ammonia (R00256, EC 6.3.5.5). Catalysed by carbamoyl-phosphate synthase large subunit: carB (BN112_2012); carbamoyl-phosphate synthase small subunit: carA (BN112_2013).
L-Glutamine => Carbamoyl phosphate. 2 ATP + L-Glutamine + HCO3- + H2O <=> 2 ADP + Orthophosphate + L-Glutamate + Carbamoyl phosphate (R00575, EC 6.3.5.5). Catalysed by carbamoyl-phosphate synthase large subunit: carB; carbamoyl-phosphate synthase small subunit: carA.
L-Glutamine => D-Glucosamine 6-phosphate. L-Glutamine + D-Fructose 6-phosphate <=> L-Glutamate + D-Glucosamine 6-phosphate (R00768, EC 2.6.1.16). Catalysed by glutamine---fructose-6-phosphate transaminase (isomerizing): glmS (BN112_3620).
L-Glutamine => 5-Phosphoribosylamine. 5-Phosphoribosylamine + Diphosphate + L-Glutamate <=> L-Glutamine + 5-Phospho-alpha-D-ribose 1-diphosphate + H2O (R01072, EC 2.4.2.14). Catalysed by amidophosphoribosyltransferase: purF (BN112_0416).
(S)-1-Pyrroline-5-carboxylate <=> L-Glutamate. (S)-1-Pyrroline-5-carboxylate + NAD+ + 2 H2O <=> L-Glutamate + NADH + H+ (R00707, EC 1.2.1.88). Catalysed by RHH-type transcriptional regulator, proline utilization regulon repressor / proline dehydrogenase / delta 1-pyrroline-5-carboxylate dehydrogenase: putA (BN112_1492).
(S)-1-Pyrroline-5-carboxylate <=> L-Glutamate. (S)-1-Pyrroline-5-carboxylate + NADP+ + 2 H2O <=> L-Glutamate + NADPH + H+ (R00708, EC 1.2.1.88). Catalysed by RHH-type transcriptional regulator, proline utilization regulon repressor / proline dehydrogenase / delta 1-pyrroline-5-carboxylate dehydrogenase: putA.
L-Alanine => Pyruvate. L-Alanine + Glyoxylate <=> Pyruvate + Glycine (R00369, EC 2.6.1.44). Catalysed by alanine-glyoxylate transaminase / serine-glyoxylate transaminase / serine-pyruvate transaminase: BN112_3752.
L-Aspartate <=> Oxaloacetate. L-Aspartate + 2-Oxoglutarate <=> Oxaloacetate + L-Glutamate (R00355, EC 2.6.1.1). Catalysed by aspartate aminotransferase: aatB (BN112_2402), aspC (BN112_1109), BN112_4794, aatA (BN112_3700), aatB (BN112_2748).
L-Asparagine => L-Aspartate. L-Asparagine + H2O <=> L-Aspartate + Ammonia (R00485, EC 3.5.1.1). Catalysed by L-asparaginase: ansB (BN112_3406); L-asparaginase / beta-aspartyl-peptidase: BN112_4701.
L-Aspartate <=> D-Aspartate (R00491, EC 5.1.1.13). Catalysed by aspartate racemase: BN112_0706, BN112_3872.
L-Aspartate <=> L-Asparagine. ATP + L-Aspartate + L-Glutamine + H2O <=> AMP + Diphosphate + L-Asparagine + L-Glutamate (R00578, EC 6.3.5.4). Catalysed by asparagine synthase (glutamine-hydrolysing): BN112_2562, wbmC (BN112_3269), wbmI (BN112_3275), BN112_3288.
L-Aspartate => N6-(1,2-Dicarboxyethyl)-AMP. GTP + IMP + L-Aspartate <=> GDP + Orthophosphate + N6-(1,2-Dicarboxyethyl)-AMP (R01135, EC 6.3.4.4). Catalysed by adenylosuccinate synthase: purA (BN112_0967).
N6-(1,2-Dicarboxyethyl)-AMP => Fumarate. N6-(1,2-Dicarboxyethyl)-AMP <=> Fumarate + AMP (R01083, EC 4.3.2.2). Catalysed by adenylosuccinate lyase: purB (BN112_1562).
L-Aspartate => N-Carbamoyl-L-aspartate. Carbamoyl phosphate + L-Aspartate <=> Orthophosphate + N-Carbamoyl-L-aspartate (R01397, EC 2.1.3.2). Catalysed by aspartate carbamoyltransferase catalytic subunit: pyrB (BN112_1457), pyrB (BN112_4019).
L-Aspartate => N-(L-Arginino)succinate. ATP + L-Citrulline + L-Aspartate <=> AMP + Diphosphate + N-(L-Arginino)succinate (R01954, EC 6.3.4.5). Catalysed by argininosuccinate synthase: argG (BN112_1529).
N-(L-Arginino)succinate => Fumarate. N-(L-Arginino)succinate <=> Fumarate + L-Arginine (R01086, EC 4.3.2.1). Catalysed by argininosuccinate lyase: argH (BN112_0324), argH (BN112_4546).

[Compounds on the reference map, across all species]
Ammonia; Pyruvate; L-Glutamate; 2-Oxoglutarate; Oxaloacetate; L-Alanine; Succinate; L-Aspartate; L-Glutamine; Fumarate; L-Asparagine; Citrate; Carbamoyl phosphate; Succinate semialdehyde; 4-Aminobutanoate; D-Glucosamine 6-phosphate; D-Aspartate; N-Carbamoyl-L-aspartate; 2-Oxoglutaramate; N-Acetyl-L-aspartate; 2-Oxosuccinamate; 5-Phosphoribosylamine; N-(L-Arginino)succinate; N6-(1,2-Dicarboxyethyl)-AMP; (S)-1-Pyrroline-5-carboxylate; N-Acetylaspartylglutamate; beta-Citryl-L-glutamate; N-Acetylaspartylglutamylglutamate

[Modules complete in this genome]
GABA (gamma-Aminobutyrate) shunt (M00027)

[Related pathways]
Glycolysis / Gluconeogenesis; Citrate cycle (TCA cycle); Arginine biosynthesis; Purine metabolism; Pyrimidine metabolism; Glycine, serine and threonine metabolism; Monobactam biosynthesis; Lysine biosynthesis; Arginine and proline metabolism; Histidine metabolism; beta-Alanine metabolism; Cyanoamino acid metabolism; D-Amino acid metabolism; Glutathione metabolism; Amino sugar and nucleotide sugar metabolism; Pyruvate metabolism; Glyoxylate and dicarboxylate metabolism; Butanoate metabolism; C5-Branched dibasic acid metabolism; Nicotinate and nicotinamide metabolism; Pantothenate and CoA biosynthesis; Porphyrin metabolism; Nitrogen metabolism
